GCA_000165735.1 (dienerlab/2026_strain_course): isoprene biosynthesis II (engineered)
Organism: an organism or community that the file does not name
22 reactions and 1 gene.

reaction | equation | compartment | EC | gene rule | PMID
Succinyl-CoA:acetyl-CoA C-acyltransferase | CoA + 3-Oxoadipyl-CoA -> Acetyl-CoA + Succinyl-CoA | cytosol | 2.3.1.16, 2.3.1.9 | GL538208_1_262 | -
Acetyl-CoA:acetyl-CoA C-acetyltransferase | 2 Acetyl-CoA <-> CoA + Acetoacetyl-CoA | cytosol | 2.3.1.16, 2.3.1.9 | GL538208_1_262 | -
acetyl-CoA:propanoyl-CoA 2-C-acetyltransferase | Acetyl-CoA + Propionyl-CoA <-> CoA + 2-Methylacetoacetyl-CoA | cytosol | 2.3.1.16, 2.3.1.9 | GL538208_1_262 | -
butanoyl-CoA:acetyl-CoA C-butanoyltransferase | Acetyl-CoA + Butyryl-CoA <-> CoA + 3-Oxohexanoyl-CoA | cytosol | 2.3.1.16, 2.3.1.9 | GL538208_1_262 | -
Octanoyl-CoA:acetyl-CoA C-acyltransferase | Acetyl-CoA + Octanoyl-CoA <-> CoA + 3-Oxodecanoyl-CoA | cytosol | 2.3.1.16, 2.3.1.9 | GL538208_1_262 | -
myristoyl-CoA:acetylCoA C-myristoyltransferase | Acetyl-CoA + Myristoyl-CoA <-> CoA + 3-Oxopalmitoyl-CoA | cytosol | 2.3.1.16, 2.3.1.9 | GL538208_1_262 | -
Decanoyl-CoA:acetyl-CoA C-acyltransferase | Acetyl-CoA + Decanoyl-CoA <-> CoA + 3-Oxododecanoyl-CoA | cytosol | 2.3.1.16, 2.3.1.9 | GL538208_1_262 | -
Hexanoyl-CoA:acetyl-CoA C-acyltransferase | Acetyl-CoA + Hexanoyl-CoA <-> CoA + 3-Oxooctanoyl-CoA | cytosol | 2.3.1.16, 2.3.1.9 | GL538208_1_262 | -
rxn03796 | CoA + Benzoyl acetyl-CoA <-> H+ + Acetyl-CoA + Benzoyl-CoA | cytosol | 2.3.1.16, 2.3.1.9 | GL538208_1_262 | -
Acyl-CoA:acetyl-CoA C-acyltransferase | Acetyl-CoA + Acyl-CoA <-> CoA + 3-Oxoacyl-CoA | cytosol | 2.3.1.16, 2.3.1.9 | GL538208_1_262 | -
Lauroyl-CoA:acetyl-CoA C-acyltransferase | Acetyl-CoA + Lauroyl-CoA <-> CoA + 3-Oxotetradecanoyl-CoA | cytosol | 2.3.1.16, 2.3.1.9 | GL538208_1_262 | -
rxn07681 | Acetyl-CoA + OPC6-CoA <-> CoA + 3-Oxo-OPC8-CoA | cytosol | 2.3.1.16, 2.3.1.9 | GL538208_1_262 | -
rxn07685 | Acetyl-CoA + OPC4-CoA <-> CoA + 3-Oxo-OPC6-CoA | cytosol | 2.3.1.16, 2.3.1.9 | GL538208_1_262 | -
rxn07689 | Acetyl-CoA + (+)-7-Isojasmonic acid CoA <-> CoA + 3-Oxo-OPC4-CoA | cytosol | 2.3.1.16, 2.3.1.9 | GL538208_1_262 | -
rxn07727 | Acetyl-CoA + (4Z,7Z,10Z,13Z,16Z,19Z)-Docosahexaenoyl-CoA <-> CoA + (6Z,9Z,12Z,15Z,18Z,21Z)-3-Oxotetracosahexa-6,9,12,15,18,21-enoyl-CoA | cytosol | 2.3.1.16, 2.3.1.9 | GL538208_1_262 | -
rxn07743 | Acetyl-CoA + (4Z,7Z,10Z,13Z,16Z)-Docosapentaenoyl-CoA <-> CoA + (6Z,9Z,12Z,15Z,18Z)-3-Oxotetracosapenta-6,9,12,15,18-enoyl-CoA | cytosol | 2.3.1.16, 2.3.1.9 | GL538208_1_262 | -
7-methyl-3-oxo-6-octenoyl-CoA:acetyl-CoA C-acyltransferase | CoA + 7-Methyl-3-oxo-6-octenoyl-CoA <-> Acetyl-CoA + 5-Methylhex-4-enoyl-CoA | cytosol | 2.3.1.16, 2.3.1.9 | GL538208_1_262 | -
3-methylcrotonyl-CoA:acetyl-CoA C-acyltransferase | CoA + 5-Methyl-3-oxo-4-hexenoyl-CoA <-> H+ + Acetyl-CoA + Dimethylacryloyl-CoA | cytosol | 2.3.1.16, 2.3.1.9 | GL538208_1_262 | -
Isopentenyl-diphosphate delta3-delta2-isomerase | Isopentenyldiphosphate <-> DMAPP | cytosol | 5.3.3.2 | - | -
acetyl-CoA C-acyltransferase, putative / 3-ketoacyl-CoA thiolase, putative | CoA + 3alpha,7alpha-Dihydroxy-5beta-24-oxocholestanoyl-CoA -> Propionyl-CoA + Chenodeoxyglycocholoyl-CoA | cytosol | 2.3.1.16, 2.3.1.9 | GL538208_1_262 | -
3-ketoacyl-CoA thiolase | CoA + 3-Oxostearoyl-CoA -> H+ + Acetyl-CoA + Palmitoyl-CoA | cytosol | 2.3.1.16, 2.3.1.9 | GL538208_1_262 | -
Isopentenyl phosphate isomerase | Isopentenyl phosphate <-> DMAP | cytosol | 5.3.3.2 | - | -